Cardiolipin Biosynthesis CL(12:0/12:0/a-15:0/i-17:0) (SMP0189212)

Organism: Homo sapiens
Category: Metabolite Pathway / Metabolic

Summary:
Cardiolipin (CL) is an important component of the inner mitochondrial membrane where it constitutes about 20% of the total lipid composition. It is essential for the optimal function of numerous enzymes that are involved in mitochondrial energy metabolism (Wikipedia). Cardiolipin biosynthesis occurs mainly in the mitochondria, but there also exists an alternative synthesis route for CDP-diacylglycerol that takes place in the endoplasmic reticulum. This second route may supplement this pathway. All membrane-localized enzymes are coloured dark green in the image. First, dihydroxyacetone phosphate (or glycerone phosphate) from glycolysis is used by the cytosolic enzyme glycerol-3-phosphate dehydrogenase [NAD(+)] to synthesize sn-glycerol 3-phosphate. Second, the mitochondrial outer membrane enzyme glycerol-3-phosphate acyltransferase esterifies an acyl-group to the sn-1 position of sn-glycerol 3-phosphate to form 1-acyl-sn-glycerol 3-phosphate (lysophosphatidic acid or LPA). Third, the enzyme 1-acyl-sn-glycerol-3-phosphate acyltransferase converts LPA into phosphatidic acid (PA or 1,2-diacyl-sn-glycerol 3-phosphate) by esterifying an acyl-group to the sn-2 position of the glycerol backbone. PA is then transferred to the inner mitochondrial membrane to continue cardiolipin synthesis. Fourth, magnesium-dependent phosphatidate cytidylyltransferase catalyzes the conversion of PA into CDP-diacylglycerol. Fifth, CDP-diacylglycerol--glycerol-3-phosphate 3-phosphatidyltransferase synthesizes phosphatidylglycerophosphate (PGP). Sixth, phosphatidylglycerophosphatase and protein-tyrosine phosphatase dephosphorylates PGP to form phosphatidylglycerol (PG). Last, cardiolipin synthase catalyzes the synthesis of cardiolipin by transferring a phosphatidyl group from a second CDP-diacylglycerol to PG. It requires a divalent metal cation cofactor.

Reactions among these elements:
1. Dihydroxyacetone phosphate + NADH => Glycerol 3-phosphate + NAD; enzyme: Glycerol-3-phosphate dehydrogenase [NAD(+)], cytoplasmic (GPD1)
2. Lauroyl-CoA + Glycerol 3-phosphate => Coenzyme A + LysoPA(12:0/0:0); enzyme: Glycerol-3-phosphate acyltransferase (GPAM), glycerol-3-phosphate acyltransferase
3. LysoPA(12:0/0:0) + Lauroyl-CoA => Coenzyme A + PA(12:0/12:0); enzyme: 1-Acyl-sn-glycerol-3-phosphate acyltransferase epsilon

Proteins:
Glycerol-3-phosphate dehydrogenase [NAD(+)], cytoplasmic (GPD1, P21695); 1-Acyl-sn-glycerol-3-phosphate acyltransferase epsilon (AGPAT5, Q9NUQ2); Phosphatidate cytidylyltransferase 2 (CDS2, O95674); CDP-diacylglycerol--glycerol-3-phosphate 3-phosphatidyltransferase, mitochondrial (PGS1, Q32NB8); Phosphatidylglycerophosphatase and protein-tyrosine phosphatase 1 (PTPMT1, Q8WUK0); Cardiolipin synthase (CRLS1, Q9UJA2); Glycerol-3-phosphate acyltransferase

Genes in the diagram:
GPAM

Metabolites:
CDP-DG(12:0/12:0); CDP-DG(a-15:0/i-17:0); Coenzyme A; Cytidine monophosphate; Cytidine triphosphate; Dihydroxyacetone phosphate; Glycerol 3-phosphate; Hydrogen Ion; Lauroyl-CoA; LysoPA(12:0/0:0); NAD; NADH; PA(12:0/12:0); PG(16:0/16:0); PGP(12:0/12:0); Phosphate; Pyrophosphate; Water

References:
PMID 16678169, PMID 21173190, PMID 22409430, PMID 18238778, PMID 16460752, PMID 24549054, PMID 7772607, PMID 14702039, PMID 17974005